Bradyrhizobium_japonicum_USDA_110_SEED_model (yw595/SEED): Butanol Biosynthesis
Organism: Bradyrhizobium diazoefficiens USDA 110
3 reactions and 25 genes.

- (S)-3-Hydroxybutyryl-CoA ⇌ H2O + Crotonyl-CoA in the cytosol. (S)-3-Hydroxybutanoyl-CoA hydro-lyase (EC 4.2.1.17), encoded by (peg.143) or (peg.2230) or (peg.2428) or (peg.2655) or (peg.2830) or (peg.2943) or (peg.2946) or (peg.2952) or (peg.4369) or (peg.552) or (peg.6036) or (peg.6043) or (peg.6081) or (peg.7821) or (peg.7844) or (peg.7901) or (peg.7955).
- NADH + H+ + Crotonyl-CoA → NAD + Butyryl-CoA in the cytosol. Butanoyl-CoA:(acceptor) 2,3-oxidoreductase (EC 1.3.1.44), encoded by (peg.2426) or (peg.4419) or (peg.5737) or (peg.6377) or (peg.6791) or (peg.981).
- NADP + (S)-3-Hydroxybutyryl-CoA ⇌ NADPH + H+ + Acetoacetyl-CoA in the cytosol. (S)-3-Hydroxybutanoyl-CoA:NADP+ oxidoreductase (EC 1.1.1.157), encoded by (peg.1379) or (peg.6223).